One subsystem of MegaModel for ASV00081 from 2 GCFs (ModelSEED/ProjectNotebooks), a genome-scale metabolic model of an organism or community that the file does not name: 18 reactions and 28 genes.
The model file names no subsystems; reactions are grouped by the subsystem or pathway that their identifiers have in BiGG, VMH, KEGG or MetaCyc, so a group may be only a fragment of its pathway.

- D-Glycerate 2-phosphate <-> H2O + Phosphoenolpyruvate in the cytosol. Enolase (EC 4.2.1.11), encoded by 1120974.3.2863_3.peg.
- ADP + H+ + Phosphoenolpyruvate -> ATP + Pyruvate in the cytosol. Pyruvate Kinase (EC 2.7.1.40), encoded by 1120974.3.3279_36.peg.
- ATP + H2O + Pyruvate -> AMP + 2 H+ + Phosphoenolpyruvate + phosphate in the cytosol. phosphoenolpyruvate synthase (EC 2.7.9.2), encoded by g.29550.CDS.1235.
- beta D-glucose <-> D-glucose in the cytosol. aldose 1-epimerase (glucose), reversible (EC 5.1.3.3), encoded by g.29550.CDS.18 or g.29550.CDS.999 or g.29550.CDS.2479.
- ATP + D-glucose -> ADP + D-Glucose 6-phosphate + H+ in the cytosol. Hexokinase (D-Glucose:ATP) (EC 2.7.1.1, 2.7.1.2), encoded by 1120974.3.peg.1705 or 1120974.3.peg.2657 or 1120974.3.peg.883.
- D-Glucose 6-phosphate <-> D-Fructose 6-phosphate in the cytosol. Glucose-6-Phosphate Isomerase (EC 5.3.1.9), encoded by 1120974.3.1195_27.peg.
- beta-D-glucose 6-phosphate <-> D-Fructose 6-phosphate in the cytosol. beta-D-Glucose 6-phosphate ketol-isomerase (EC 5.3.1.9), encoded by g.29550.CDS.1793.
- ATP + D-Fructose 6-phosphate -> ADP + D-Fructose 1,6-bisphosphate + H+ in the cytosol. Phosphofructokinase (EC 2.7.1.11), encoded by 1120974.3.1018_22.peg or 1120974.3.421_22.peg.
- D-Fructose 1,6-bisphosphate <-> Dihydroxyacetone phosphate + Glyceraldehyde 3-phosphate in the cytosol. Fructose-Bisphosphate Aldolase (EC 4.1.2.13), encoded by 1120974.3.1571_5.peg or 1120974.3.1809_4.peg.
- Dihydroxyacetone phosphate <-> Glyceraldehyde 3-phosphate in the cytosol. Triose-Phosphate Isomerase (EC 5.3.1.1), encoded by 1120974.3.1371_45.peg.
- Glyceraldehyde 3-phosphate + NAD+ + phosphate <-> 3-Phospho-D-glyceroyl phosphate + H+ + NADH in the cytosol. Glyceraldehyde-3-Phosphate Dehydrogenase (EC 1.2.1.12, 1.2.1.59), encoded by 1120974.3.2969_11.peg.
- 3-Phospho-D-glycerate + ATP <-> 3-Phospho-D-glyceroyl phosphate + ADP in the cytosol. Phosphoglycerate Kinase (EC 2.7.2.3), encoded by 1120974.3.2127_30.peg.
- Dihydrolipolprotein + NAD+ -> H+ + Lipoylprotein + NADH in the cytosol. glycine-cleavage complex (EC 1.8.1.4), encoded by g.29550.CDS.1118 or (g.29550.CDS.1589 and g.29550.CDS.2284) or (unknown gene and g.29550.CDS.2284 and unknown gene).
- Glycogen + phosphate -> D-Glucose 1-phosphate in the cytosol. glycogen phosphorylase, encoded by g.29550.CDS.1376.
- ATP + beta D-glucose -> ADP + beta-D-glucose 6-phosphate + H+ in the cytosol. ATPD-glucose 6-phosphotransferase (EC 2.7.1.1), encoded by g.29550.CDS.756 or g.29550.CDS.2323 or g.29550.CDS.1989.
- beta D-Glucose 1-phosphate <-> beta-D-glucose 6-phosphate in the cytosol. phosphoglucomutase (EC 5.4.2.2), encoded by g.29550.CDS.129 or g.29550.CDS.129.
- dihydrolipoamide + NAD+ -> lipoamide + H+ + NADH in the cytosol. pyruvate dehydrogenase (dihydrolipoamide dehydrogenase) (EC 1.8.1.4), encoded by g.29550.CDS.1118 or g.29550.CDS.1118 or g.29550.CDS.2876.
- D-Glycerate 2-phosphate <-> 3-Phospho-D-glycerate in the cytosol. Phosphoglycerate Mutase (EC 5.4.2.1, 5.4.2.11, 5.4.2.12), encoded by 1120974.3.1811_33.peg.

Subsystem: Glycolysis / Gluconeogenesis